One subsystem of ModelinRefCondition_mgdg181_9_c (bgoli/cbmpy-dev), a genome-scale metabolic model of an organism or community that the file does not name: 34 reactions.
The model file names no subsystems; reactions are grouped by the subsystem or pathway that their identifiers have in BiGG, VMH, KEGG or MetaCyc, so a group may be only a fragment of its pathway.

- 2 H+ + NADPH + L-1-Pyrroline-3-hydroxy-5-carboxylate <-> NADP+ + trans-4-Hydroxy-L-proline in the cytosol. L-hydroxyproline reductase (NADP) (EC 1.5.1.12, 1.5.1.2), no gene assigned.
- 2 H+ + NADH + L-1-Pyrroline-3-hydroxy-5-carboxylate <-> NAD+ + trans-4-Hydroxy-L-proline in the cytosol. L-hydroxyproline reductase (NAD) (EC 1.5.1.12, 1.5.1.2), no gene assigned.
- O2 + L-Proline + 2-Oxoglutarate <-> Succinate + CO2 + trans-4-Hydroxy-L-proline in the cytosol. L-Proline,2-oxoglutarate:oxygen oxidoreductase (4-hydroxylating) (ER) (EC 1.14.11, 1.14.11.2), no gene assigned.
- ATP + CO2 + Ammonium -> ADP + 2 H+ + Carbamoyl phosphate in the cytosol. Carbamate kinase, no gene assigned.
- Carbamoyl phosphate + Ornithine <-> H+ + Phosphate + L-Citrulline in the cytosol. ornithine carbamoyltransferase (EC 2.1.3.3), no gene assigned.
- ATP + L-Aspartate + L-Citrulline -> H+ + Diphosphate + AMP + N(omega)-(L-Arginino)succinate in the cytosol. argininosuccinate synthase (EC 6.3.4.5), no gene assigned.
- N(omega)-(L-Arginino)succinate <-> Fumarate + L-Arginine in the cytosol. argininosuccinate lyase (EC 4.3.2.1), no gene assigned.
- H+ + L-Arginine -> CO2 + Agmatine in the cytosol. arginine decarboxylase (EC 4.1.1.19), no gene assigned.
- H2O + Agmatine -> Putrescine + Urea in the cytosol. agmatinase (EC 3.5.3.11), no gene assigned.
- Putrescine + S-Adenosylmethioninamine -> H+ + 5-Methylthioadenosine + Spermidine in the cytosol. spermidine synthase (EC 2.5.1.16), no gene assigned.
- Phosphate + 5-Methylthioadenosine -> Adenine + 5-Methylthio-5-deoxy-D-ribose 1-phosphate in the cytosol. 5'-methylthioadenosine phosphorylase (EC 2.4.2.28), no gene assigned.
- 5-Methylthio-5-deoxy-D-ribose 1-phosphate -> 5-Methylthio-5-deoxy-D-ribulose 1-phosphate in the cytosol. 5-methylthioribose-1-phosphate isomerase (EC 5.3.1.23), no gene assigned.
- H2O + 4-Guanidinobutanamide -> Ammonium + 4-Guanidinobutanoate in the cytosol. amidase (EC 3.5.1.4), no gene assigned.
- 4-Guanidinobutanal + NAD+ + H2O <-> 4-Guanidinobutanoate + NADH + H+ in the cytosol. 4 Guanidinobutanoate (EC 1.2.1.54), no gene assigned.
- 4-Guanidinobutanoate + H2O -> 4-Aminobutanoate + Urea in the cytosol. 4-Guanidinobutanoate amidinohydrolase (EC 3.5.3.7), no gene assigned.
- 4-Aminobutanoate + 2-Oxoglutarate -> L-Glutamate + Succinic semialdehyde in the cytosol. 4-aminobutyrate transaminase (EC 2.6.1.19), no gene assigned.
- Acetyl-CoA + L-Glutamate -> H+ + N-Acetyl-L-glutamate + CoA in the cytosol. N-acetylglutamate synthase (EC 2.3.1.1), no gene assigned.
- ATP + N-Acetyl-L-glutamate -> ADP + N-Acetyl-L-glutamyl 5-phosphate in the cytosol. acetylglutamate kinase (EC 2.7.2.8), no gene assigned.
- NADP+ + Phosphate + N-Acetyl-L-glutamate 5-semialdehyde <-> H+ + NADPH + N-Acetyl-L-glutamyl 5-phosphate in the cytosol. N-acetyl-g-glutamyl-phosphate reductase (EC 1.2.1.38), no gene assigned.
- N2-Acetyl-L-ornithine + 2-Oxoglutarate <-> L-Glutamate + N-Acetyl-L-glutamate 5-semialdehyde in the cytosol. acetylornithine transaminase (EC 2.6.1.11), no gene assigned.
- ATP + L-Glutamate -> ADP + L-Glutamate 5-phosphate in the cytosol. glutamate 5-kinase (EC 2.7.2.11), no gene assigned.
- H+ + NADPH + L-Glutamate 5-phosphate -> NADP+ + Phosphate + L-Glutamate 5-semialdehyde in the cytosol. glutamate-5-semialdehyde dehydrogenase (EC 1.2.1.41), no gene assigned.
- L-Glutamate 5-semialdehyde -> H+ + H2O + 1-Pyrroline-5-carboxylate in the cytosol. L-glutamate 5-semialdehyde dehydratase (spontaneous), no gene assigned.
- 2 H+ + NADPH + 1-Pyrroline-5-carboxylate -> NADP+ + L-Proline in the cytosol. pyrroline-5-carboxylate reductase(nadph) (EC 1.5.1.2), no gene assigned.
- FAD [cytosol] + L-Proline [cytosol] -> H+ [cytosol] + FADH2 [extracellular space] + 1-Pyrroline-5-carboxylate [cytosol]. Proline dehydrogenase (EC 1.5.-.-, 1.5.99.8), no gene assigned.
- NAD+ + 2 H2O + 1-Pyrroline-5-carboxylate -> H+ + NADH + L-Glutamate in the cytosol. 1-pyrroline-5-carboxylate dehydrogenase (EC 1.2.1.88, 1.5.1.12), no gene assigned.
- 2 H+ + NADH + 1-Pyrroline-5-carboxylate -> NAD+ + L-Proline in the cytosol. pyrroline-5-carboxylate reductase(nadh) (EC 1.5.1.2, 1.5.99.8), no gene assigned.
- NAD+ + H2O + N4-Acetylaminobutanal -> 2 H+ + NADH + 4-Acetamidobutanoate in the cytosol. N4-Acetylaminobutanal_NAD+ oxidoreductase (EC 1.2.1.3), no gene assigned.
- 2-Oxoglutarate + Ornithine -> L-Glutamate + L-Glutamate 5-semialdehyde in the cytosol. ornithine transaminase (EC 2.6.1.13), no gene assigned.
- NAD+ + H2O + 4-Aminobutanal -> 2 H+ + NADH + 4-Aminobutanoate in the cytosol. Aminobutyraldehyde dehydrogenase (EC 1.2.1.-, 1.2.1.19, 1.2.1.3), no gene assigned.
- H+ + S-Adenosyl-L-methionine -> CO2 + S-Adenosylmethioninamine in the cytosol. adenosylmethionine decarboxylase (EC 4.1.1.50), no gene assigned.
- 2 ATP + H2O + Bicarbonate + L-Glutamine -> 2 ADP + 2 H+ + Phosphate + L-Glutamate + Carbamoyl phosphate in the cytosol. carbamoyl-phosphate synthase (glutamine-hydrolysing) (EC 6.3.5.5), no gene assigned.
- NAD+ + 2 H2O + L-1-Pyrroline-3-hydroxy-5-carboxylate -> H+ + NADH + L-erythro-4-Hydroxyglutamate in the cytosol. L-1-pyrroline-3-hydroxy-5-carboxylate dehydrogenase (EC 1.2.1.88, 1.5.1, 1.5.1.12), no gene assigned.
- 2-Oxoglutarate + L-erythro-4-Hydroxyglutamate -> L-Glutamate + 4-Hydroxy-2-oxoglutarate in the cytosol. L-erythro-4-Hydroxyglutamate_2-oxoglutarate aminotransferase (EC 2.6.1.23), no gene assigned.

Subsystem: Arginine and proline metabolism